One subsystem of Path2Models BMID000000141689, a genome-scale metabolic model of Campylobacter jejuni subsp. jejuni serotype O:2 (strain NCTC 11168): 8 reactions and 8 genes.
The model assigns no subsystems; reactions are grouped by the KEGG pathway of their KEGG reaction, so a group may be only a fragment of its pathway. Arrows are two-way because the pipeline did not curate directions.

1. Hydrogen selenide:NADP+ oxidoreductase, EC 1.8.1.2, 1.8.1.9
   2 H(+) + 3 H2O + 3 NADP(+) + hydrogen selenide ⇌ 5 H(+) + selenous acid + 3 NADPH  (intracellular)
   Genes: trxB or Cj0559

2. ATP:selenide, water phosphotransferase, EC 2.7.9.3
   H2O + ATP + hydrogen selenide ⇌ H(+) + selenophosphate + AMP + phosphate  (intracellular)
   Genes: selD

3. selenophosphate:L-seryl-tRNASec selenium transferase, EC 2.9.1.1
   H(+) + phosphate + L-selenocysteinyl-tRNA(Sec) ⇌ selenophosphate + L-seryl-tRNA(Sec)  (intracellular)
   Genes: selA

4. ATP:selenate adenylyltransferase, EC 2.7.7.4
   2 H(+) + selenic acid + ATP ⇌ 2 H(+) + diphosphate(3-) + adenosine 5'-phosphoselenate  (intracellular)
   Genes: Cj1609

5. Selenomethionine:tRNAMet ligase (AMP-forming), EC 6.1.1.10
   diphosphate(3-) + AMP + Sem-tRNA(Met) ⇌ L-selenomethionine + ATP + tRNA(Met)  (intracellular)
   Genes: metG

6. 5-methyltetrahydropteroyltri-L-glutamate:L-selenohomocysteine Se-methyltransferase, EC 2.1.1.13, 2.1.1.14
   5 H(+) + L-selenomethionine + tetrahydropteroyltri-L-glutamate(4-) ⇌ 5 H(+) + selenohomocysteine + 5-methyltetrahydropteroyltri-L-glutamate(4-)  (intracellular)
   Genes: metE

7. Selenocystathionine L-homocysteine-lyase (deaminating), EC 4.4.1.8
   2 H(+) + NH4(+) + pyruvate + selenohomocysteine ⇌ 2 H(+) + L-selenocystathionine + H2O  (intracellular)
   Genes: Cj1393

8. methaneselenol:NADP+ oxidoreductase, EC 1.8.1.9
   2 H2O + 2 NADP(+) + methylselenol ⇌ 2 H(+) + Methylselenic acid + 2 NADPH  (intracellular)
   Genes: trxB or Cj0559

Genes: trxB, Cj0559, selD, metG, Cj1609, selA, Cj1393, metE

Subsystem: Selenocompound metabolism